Path2Models BMID000000141033: Thiamine metabolism
Organism: Pyrococcus horikoshii (strain ATCC 700860 / DSM 12428 / JCM 9974 / NBRC 100139 / OT-3)
8 reactions and 12 genes.
The model assigns no subsystems; reactions are grouped by the KEGG pathway of their KEGG reaction, so a group may be only a fragment of its pathway. Arrows are two-way because the pipeline did not curate directions.

reaction | equation | compartment | EC | gene rule | PMID
MNXR59331_i: Thiamin hydrolase | H2O + Thiamine <=> H(+) + 4-amino-5-hydroxymethyl-2-methylpyrimidine + 5-(2-hydroxyethyl)-4-methylthiazole | intracellular | 3.5.99.2 | tenA [PH1161] | -
MNXR2985_i: ATP:4-amino-5-hydroxymethyl-2-methylpyrimidine 5-phosphotransferase | H(+) + ADP + 4-amino-2-methyl-5-phosphonatomethylpyrimidine(2-) <=> ATP + 4-amino-5-hydroxymethyl-2-methylpyrimidine | intracellular | 2.7.1.49 | PH_RS05420 [PH1155] or MetaCyc_GJWR_1147_MONOMER | -
MNXR2946_i: ATP:4-methyl-5-(2-hydroxyethyl)-thiazole 2-phosphotransferase | H(+) + ADP + 4-methyl-5-(2-phosphonatooxyethyl)thiazole(2-) <=> ATP + 5-(2-hydroxyethyl)-4-methylthiazole | intracellular | 2.7.1.50 | thiM [PH1157] or MetaCyc_GJWR_1149_MONOMER | -
MNXR17315_i: R07461 | [Enzyme]-S-sulfanylcysteine + C15813 <=> C15814 | intracellular | - | PH_RS06215 [PH1313] or PH_RS08445 [PH1786] | -
MNXR55840_i: ATP:4-amino-2-methyl-5-phosphomethylpyrimidine phosphotransferase | 2-Methyl-4-amino-5-hydroxymethylpyrimidine diphosphate + ADP <=> ATP + 4-amino-2-methyl-5-phosphonatomethylpyrimidine(2-) | intracellular | 2.7.4.7 | PH_RS05420 [PH1155] or MetaCyc_GJWR_1147_MONOMER | -
MNXR55960_i: 2-methyl-4-amino-5-hydroxymethylpyrimidine-diphosphate:4-methyl-5-(2-phosphoethyl)-thiazole 2-methyl-4-aminopyridine-5-methenyltransferase | H(+) + 2-Methyl-4-amino-5-hydroxymethylpyrimidine diphosphate + 4-methyl-5-(2-phosphonatooxyethyl)thiazole(2-) <=> diphosphate(3-) + thiamine(1+) monophosphate(2-) | intracellular | 2.5.1.3 | thiE [PH1156] or MetaCyc_GJWR_1148_MONOMER | -
MNXR55934_i: Thiamin diphosphate phosphohydrolase | H2O + Thiamine diphosphate <=> H(+) + thiamine(1+) monophosphate(2-) + phosphate | intracellular | 3.6.1.15 | PH_RS03720 [PH0792] or PH_RS08650 [PH1833] | -
MNXR55959_i: ATP:thiamin-phosphate phosphotransferase | ATP + thiamine(1+) monophosphate(2-) <=> ADP + Thiamine diphosphate | intracellular | 2.7.4.16 | PH_RS08650 [PH1833] or PH_RS03720 [PH0792] or MetaCyc_GJWR_1830_MONOMER | -

Genes: PH_RS03720, PH_RS08650, MetaCyc_GJWR_1830_MONOMER, tenA, PH_RS06215, PH_RS08445, thiM, MetaCyc_GJWR_1149_MONOMER, PH_RS05420, MetaCyc_GJWR_1147_MONOMER, thiE, MetaCyc_GJWR_1148_MONOMER